AGORA2 Salmonella enterica subsp enterica serovar Typhimurium str D23580: Reactions with no subsystem
Organism: Salmonella enterica subsp enterica serovar Typhimurium str D23580
32 reactions and 22 genes.

reaction | equation | compartment | EC | gene rule | PMID
ATP synthase (four protons for one ATP), periplasmatic | ADP [cytosol] + 4 H+ [periplasm] + phosphate [cytosol] -> ATP [cytosol] + H2O [cytosol] + 3 H+ [cytosol] | several | - | - | -
cytochrome oxidase bd (ubiquinol-8: 2 protons), periplasmatic | 2 H+ [cytosol] + 0.5 O2 [cytosol] + Ubiquinol-8 [cytosol] -> H2O [cytosol] + 2 H+ [periplasm] + Ubiquinone-8 [cytosol] | several | - | - | -
formate dehydrogenase (quinone-8: 2 protons), periplasmatic | Formate [cytosol] + 3 H+ [cytosol] + Ubiquinone-8 [cytosol] -> CO2 [cytosol] + 2 H+ [periplasm] + Ubiquinol-8 [cytosol] | several | - | - | -
Fe2 NAD oxidoreductase | 2 Fe2+ + H+ + NAD+ <-> 2 Fe3+ + NADH | cytosol | - | STMMW_RS04500 | -
bio1 | 0.0079397 10-Formyltetrahydrofolate + 0.0079397 2-Demethylmenaquinone 8 + 0.0079397 5-Methyltetrahydrofolate + 0.0079397 acyl carrier protein + 0.0018061 Peptidoglycan polymer (n subunits) + 0.0079397 Adenosylcobalamin + 0.26756 L-alanine + 0.0079397 S-Adenosyl-L-methionine + 0.1934 L-arginine + 0.14833 L-asparagine + 0.14833 L-aspartate + 41.2914 ATP + 0.0079397 calcium(2+) + 0.0079397 Chloride + 0.0085871 cardiolipin (tetraoctadecanoyl, n-C18:0) + 0.0085871 cardiolipin (14-methyl-hexadecanoyl, anteiso-C17) + 0.0085871 cardiolipin (15-methyl-hexadecanoyl, iso-C17) + 0.0079397 CoA + 0.0079397 Co2+ + 0.025039 core oligosaccharide lipid A + 0.026124 CTP + 0.0079397 Cu2+ + 0.056954 L-cysteine + 0.012845 dATP + 0.014028 dCTP + 0.014028 dGTP + DNA replication + 0.02504 dTDP-L-rhamnose + 0.012845 dTTP + 0.0079397 FAD + 0.0079397 Fe2+ + 0.0079397 Fe3+ + 0.261 L-glutamine + 0.261 L-glutamate + 0.40933 Glycine + 0.0079397 Reduced glutathione + 0.042403 GTP + 41.257 H+ + 0.081948 L-histidine + 0.27043 L-isoleucine + 0.0079397 potassium + 0.02504 KDO(2)-lipid IV(A) with laurate + 0.34746 L-leucine + 0.3237 L-lysine + 0.1135 L-methionine + 0.0079397 magnesium + 0.0079397 Mn2+ + 0.0079397 Menaquinone 8 + 0.0079397 NAD+ + 0.0079397 NADP+ + 0.0085871 phosphatidylethanolamine (dioctadecanoyl, n-C18:0) + 0.0085871 Phosphatidylethanolamine (14-methyl-hexadecanoyl, anteiso-C17) + 0.0085871 Phosphatidylethanolamine (15-methyl-hexadecanoyl, iso-C17) + 0.0085871 Phosphatidylglycerol (dioctadecanoyl, n-C18:0) + 0.0085871 Phosphatidylglycerol (14-methyl-hexadecanoyl, anteiso-C17) + 0.0085871 Phosphatidylglycerol (15-methyl-hexadecanoyl, iso-C17) + 0.17619 L-phenylalanine + 0.0079397 Protoheme + 0.16103 L-proline + Protein biosynthesis + 0.0079397 Putrescine + 0.0079397 Pyridoxal 5-phosphate + 0.0079397 Ubiquinone-8 + 0.0079397 Riboflavin + RNA transcription + 0.21675 L-serine + 0.0079397 Siroheme + 0.0079397 sulfate + 0.0079397 Spermidine + 0.0079397 5,6,7,8-Tetrahydrofolate + 0.0079397 Thiamine diphosphate + 0.18684 L-threonine + 0.054496 L-tryptophan + 0.11104 L-tyrosine + 0.0018061 Undecaprenyl diphosphate + 0.028225 UTP + 0.30772 L-valine + 0.0079397 Zinc -> 0.0072242 Peptidoglycan polymer (n-1 subunits) + 41.257 ADP + 0.0079397 apoprotein + Produced biomass + 0.0079397 Cobinamide + 0.0079397 5,6-Dimethylbenzimidazole + 45.354 H2O + 41.2491 phosphate + 0.18489 Diphosphate | cytosol | - | - | -
flavin reductase (NAD) | H+ + NADH + Riboflavin -> NAD+ + Reduced riboflavin | cytosol | 1.5.1.36, 1.5.1.41 | STMMW_RS03045 | -
frdo | Reduced ferredoxin + NADP+ -> Oxidized ferredoxin + H+ + NADPH | cytosol | 1.18.1.2 | WP_000796300.1 or STMMW_RS21010 | -
hydrogenase (ubiquinone-8: 2 protons), periplasmatic | Hydrogen [cytosol] + 2 H+ [cytosol] + Ubiquinone-8 [cytosol] -> 2 H+ [periplasm] + Ubiquinol-8 [cytosol] | several | - | - | -
NADH dehydrogenase (ubiquinone-8 ) | H+ + NADH + Ubiquinone-8 -> NAD+ + Ubiquinol-8 | cytosol | 1.6.5.3 | WP_000211056.1 or STMMW_RS06265 | -
NADH dehydrogenase (ubiquinone-8 & 3.5 protons), periplasmatic | 4.5 H+ [cytosol] + NADH [cytosol] + Ubiquinone-8 [cytosol] -> 3.5 H+ [periplasm] + NAD+ [cytosol] + Ubiquinol-8 [cytosol] | several | - | - | -
Nitrate reductase (Ubiquinol-8), periplasmatic | 2 H+ [cytosol] + Nitrate [cytosol] + Ubiquinol-8 [cytosol] -> H2O [cytosol] + 2 H+ [periplasm] + Nitrite [cytosol] + Ubiquinone-8 [cytosol] | several | - | - | -
Cytochrome c nitrite reductase | 6 Ferricytochrome c + 2 H2O + Ammonium <-> 6 Ferrocytochrome C + 8 H+ + Nitrite | cytosol | 1.7.2.2 | STMMW_RS21975 | -
Respiratory nitrate reductase, periplasmic (Ubiquinol), periplasmatic | Nitrate [periplasm] + Ubiquinol-8 [cytosol] -> H2O [periplasm] + Nitrite [periplasm] + Ubiquinone-8 [cytosol] | several | - | - | -
Ammonia-forming cytochrome c nitrite reductase, periplasmic (Menaquinol), periplasmatic | 2 H+ [periplasm] + 3 Menaquinol 8 [cytosol] + Nitrite [periplasm] -> 2 H2O [periplasm] + 3 Menaquinone 8 [cytosol] + Ammonium [periplasm] | several | - | - | -
Hydrogenase (menaquinone8: 2 protons), periplasmatic | Hydrogen [cytosol] + 2 H+ [cytosol] + Menaquinone 8 [cytosol] -> 2 H+ [periplasm] + Menaquinol 8 [cytosol] | several | - | - | -
Cytochrome oxidase, proton pump (Menaquinol), periplasmatic | 4 H+ [cytosol] + Menaquinol 8 [cytosol] + 0.5 O2 [cytosol] -> H2O [cytosol] + 4 H+ [periplasm] + Menaquinone 8 [cytosol] | several | - | - | -
NADH dehydrogenase (menaquinone-8 & 0 protons) | H+ + Menaquinone 8 + NADH -> Menaquinol 8 + NAD+ | cytosol | 1.6.5.3 | WP_000211056.1 or STMMW_RS06265 | -
cytochrome oxidase bd (menaquinol-8: 2 protons), periplasmatic | 2 H+ [cytosol] + Menaquinol 8 [cytosol] + 0.5 O2 [cytosol] -> H2O [cytosol] + 2 H+ [periplasm] + Menaquinone 8 [cytosol] | several | - | - | -
Dimethyl sulfoxide reductase (Menaquinol 8) | Dimethyl sulfoxide + Menaquinol 8 -> Dimethyl sulfide + H2O + Menaquinone 8 | cytosol | 1.8.5.3 | (STMMW_RS04990 or STMMW_RS13160 or STMMW_RS22140) and (STMMW_RS22130 or STMMW_RS04980 or STMMW_RS13170) and (STMMW_RS13165 or STMMW_RS22135) | -
Dimethyl sulfoxide reductase (Menaquinol), periplasmatic | Dimethyl sulfoxide [periplasm] + Menaquinol 8 [cytosol] -> Dimethyl sulfide [periplasm] + H2O [periplasm] + Menaquinone 8 [cytosol] | several | - | - | -
Nitrate reductase (Menaquinol-8), periplasmatic | 2 H+ [cytosol] + Menaquinol 8 [cytosol] + Nitrate [cytosol] -> H2O [cytosol] + 2 H+ [periplasm] + Menaquinone 8 [cytosol] + Nitrite [cytosol] | several | - | - | -
Respiratory nitrate reductase, periplasmic (Menaquinol), periplasmatic | Menaquinol 8 [cytosol] + Nitrate [periplasm] -> H2O [periplasm] + Menaquinone 8 [cytosol] + Nitrite [periplasm] | several | - | - | -
Ammonia-forming cytochrome c nitrite reductase, periplasmic (Ubiquinol), periplasmatic | 2 H+ [periplasm] + Nitrite [periplasm] + 3 Ubiquinol-8 [cytosol] -> 2 H2O [periplasm] + Ammonium [periplasm] + 3 Ubiquinone-8 [cytosol] | several | - | - | -
Trimethylamine N-oxide reductase (menaquinol 8) | H+ + Menaquinol 8 + Trimethylamine N-oxide -> H2O + Menaquinone 8 + trimethylamine | cytosol | 1.6.6.9 | (STMMW_RS13160 or STMMW_RS04990 or STMMW_RS22140) and (STMMW_RS13170 or STMMW_RS04980 or STMMW_RS22130) and (STMMW_RS13165 or STMMW_RS22135) | -
Trimethylamine N-oxide reductase menaquinol 8 (extracellular) irreversible, periplasmatic | H+ [periplasm] + Menaquinol 8 [cytosol] + Trimethylamine N-oxide [periplasm] -> H2O [periplasm] + Menaquinone 8 [cytosol] + trimethylamine [periplasm] | several | - | - | -
Trimethylamine N-oxide reductase demethylmenaquinol 8 (extracellular), periplasmatic | 2-Demethylmenaquinol 8 [cytosol] + H+ [periplasm] + Trimethylamine N-oxide [periplasm] <-> 2-Demethylmenaquinone 8 [cytosol] + H2O [periplasm] + trimethylamine [periplasm] | several | - | - | -
Hydrogenase (Demethylmenaquinone-8: 2 protons) | 2-Demethylmenaquinone 8 + Hydrogen -> 2-Demethylmenaquinol 8 | cytosol | 1.12.99.6 | (STMMW_RS07940 or STMMW_RS09170 or STMMW_RS16115) and (STMMW_RS09175 or STMMW_RS07935 or STMMW_RS16100) | -
Dimethyl sulfoxide reductase (Demethylmenaquinol 8) | 2-Demethylmenaquinol 8 + Dimethyl sulfoxide -> 2-Demethylmenaquinone 8 + Dimethyl sulfide + H2O | cytosol | 1.8.5.3 | (STMMW_RS13170 or STMMW_RS22130 or STMMW_RS04980) and (STMMW_RS13165 or STMMW_RS22135) and (STMMW_RS13160 or STMMW_RS04990 or STMMW_RS22140) | -
NADH dehydrogenase (demethylmenaquinone-8 & 0 protons) | 2-Demethylmenaquinone 8 + H+ + NADH -> 2-Demethylmenaquinol 8 + NAD+ | cytosol | 1.6.5.3 | WP_000211056.1 or STMMW_RS06265 | -
Dimethyl sulfoxide reductase (2-demethylmenaquinone), periplasmatic | 2-Demethylmenaquinol 8 [cytosol] + Dimethyl sulfoxide [periplasm] -> 2-Demethylmenaquinone 8 [cytosol] + Dimethyl sulfide [periplasm] + H2O [periplasm] | several | - | - | -
Trimethylamine N-oxide reductase (demethylmenaquinol 8) | 2-Demethylmenaquinol 8 + H+ + Trimethylamine N-oxide -> 2-Demethylmenaquinone 8 + H2O + trimethylamine | cytosol | 1.6.6.9 | (STMMW_RS13160 or STMMW_RS04990 or STMMW_RS22140) and (STMMW_RS13165 or STMMW_RS22135) and (STMMW_RS13170 or STMMW_RS04980 or STMMW_RS22130) | -
sn-glycerol 3-phosphate:quinone oxidoreductase | Glycerol 3-phosphate + Chinone <-> Dihydroxyacetone phosphate + Hydroquinone | cytosol | - | WP_000448179.1 | -